AGORA2 Bacteroides uniformis dnLKV2: Galactose metabolism
Organism: Bacteroides uniformis dnLKV2
14 reactions and 50 genes.

1. 6-phospho-beta-galactosidase, EC 3.2.1.85
   Water + Lactose 6-phosphate <-> 6-Phospho-D-galactose + beta D-glucose  (cytosol)
   Genes: WP_035457871.1 or C801_RS09800

2. galactose-6-phosphate isomerase, EC 5.3.1.26
   6-Phospho-D-galactose <-> D-Tagatose 6-phosphate  (cytosol)
   Genes: C801_RS11445 or WP_016273411.1

3. 6-Phospho-beta-D-galactoside 6-phosphogalactohydrolase
   6-Phospho-beta-D-galactoside + Water <-> 6-Phospho-D-galactose + proton + alcohol  (cytosol)
   Genes: WP_035457871.1 or C801_RS09800

4. 3-Ketolactose galactohydrolase
   3-Ketolactose + Water <-> 3-Keto-beta-D-galactose + beta D-glucose  (cytosol)
   Genes: QWU49_RS10190 or WP_016273050.1 or WP_016272471.1 or C801_RS08510 or C801_RS15530 or C801_RS07395 or C801_RS09015 or C801_RS16960 or C801_RS12900 or WP_016273974.1 or C801_RS01355 or C801_RS09025 or C801_RS02425 or C801_RS08550 or WP_016272433.1 or WP_016272435.1 or C801_RS01395 or C801_RS03990 or C801_RS09020 or C801_RS03595 or C801_RS04025 or C801_RS01385 or C801_RS03980 or C801_RS01630 or WP_035457718.1 or WP_051147022.1 or C801_RS19420 or C801_RS03985 or C801_RS03610 or C801_RS09805 or C801_RS06385 or WP_016273041.1 or C801_RS00685

5. 2-dehydro-3-deoxy-6-phosphogalactonate aldolase, EC 4.1.2.21
   2-Dehydro-3-deoxy-D-galactonate 6-phosphate <-> Glyceraldehyde 3-phosphate + Pyruvate  (cytosol)
   Genes: C801_RS08420 or folB

6. Tagatose-bisphosphate aldolase, EC 4.1.2.40
   D-Tagatose 1,6-biphosphate <-> Dihydroxyacetone phosphate + Glyceraldehyde 3-phosphate  (cytosol)

7. b-galactosidase, EC 3.2.1.23
   Water + Lactose -> D-Galactose + D-glucose  (cytosol)
   Genes: (C801_RS03595 or C801_RS09020 or C801_RS01395 or C801_RS03990 or WP_016272435.1 or C801_RS08550 or WP_016272433.1 or C801_RS09025 or C801_RS01355 or C801_RS02425 or C801_RS12900 or C801_RS16960 or WP_016273974.1 or C801_RS15530 or C801_RS09015 or C801_RS07395 or C801_RS08510 or WP_016273050.1 or WP_016272471.1 or QWU49_RS10190 or WP_016273041.1 or C801_RS00685 or C801_RS06385 or C801_RS03985 or C801_RS03610 or C801_RS09805 or C801_RS19420 or WP_035457718.1 or WP_051147022.1 or C801_RS01630 or C801_RS03980 or C801_RS01385 or C801_RS04025) or (C801_RS03980 or WP_051147022.1 or WP_035457718.1 or C801_RS01630 or C801_RS01385 or C801_RS04025 or C801_RS00685 or WP_016273041.1 or C801_RS06385 or C801_RS03985 or C801_RS03610 or C801_RS09805 or C801_RS19420 or WP_016272471.1 or WP_016273050.1 or C801_RS08510 or QWU49_RS10190 or WP_016272435.1 or C801_RS09020 or C801_RS03595 or C801_RS03990 or C801_RS01395 or WP_016273974.1 or C801_RS12900 or C801_RS16960 or C801_RS07395 or C801_RS09015 or C801_RS15530 or WP_016272433.1 or C801_RS08550 or C801_RS02425 or C801_RS09025 or C801_RS01355)

8. Galactokinase, EC 2.7.1.6
   ATP + D-Galactose -> ADP + D-galactopyranose 1-phosphate + proton  (cytosol)
   Genes: galK or C801_RS11470

9. UDPglucose-Hexose-1-Phosphate Uridylyltransferase, EC 2.7.7.12
   D-galactopyranose 1-phosphate + UDPglucose <-> D-Glucose 1-phosphate + UDP-D-galactose(2-)  (cytosol)

10. UTP-Glucose-1-Phosphate Uridylyltransferase, EC 2.7.7.9
   D-Glucose 1-phosphate + proton + UTP <-> Diphosphate + UDPglucose  (cytosol)

11. UDPglucose 4-Epimerase, EC 5.1.3.2
   UDPglucose <-> UDP-D-galactose(2-)  (cytosol)
   Genes: C801_RS13290 or WP_005836990.1 or C801_RS11820 or C801_RS13445 or C801_RS13370 or QWU49_RS16790 or C801_RS12875

12. Galactose oxidase
   D-Galactose + Water + O2 -> D-Galactonate + Hydrogen peroxide + proton  (cytosol)
   Genes: WP_035458160.1

13. D-Galactose:oxygen 6-oxidoreductase
   D-Galactose + O2 <-> D-galacto-Hexodialdose + Hydrogen peroxide  (cytosol)
   Genes: WP_035458160.1

14. 1,4-Lactone hydroxyacylhydrolase
   1,4-Lactone + Water <-> 4-Hydroxyacid + proton  (cytosol)
   Genes: WP_016272841.1

Genes: WP_035457871.1, C801_RS09800, C801_RS08420, folB, C801_RS11445, WP_016273411.1, galK, C801_RS11470, WP_035458160.1, QWU49_RS10190, WP_016273050.1, WP_016272471.1, C801_RS08510, C801_RS15530, C801_RS07395, C801_RS09015, C801_RS16960, C801_RS12900, WP_016273974.1, C801_RS01355, C801_RS09025, C801_RS02425, C801_RS08550, WP_016272433.1, WP_016272435.1, C801_RS01395, C801_RS03990, C801_RS09020, C801_RS03595, C801_RS04025, C801_RS01385, C801_RS03980, C801_RS01630, WP_035457718.1, WP_051147022.1, C801_RS19420, C801_RS03985, C801_RS03610, C801_RS09805, C801_RS06385, WP_016273041.1, C801_RS00685, WP_016272841.1, C801_RS13290, WP_005836990.1, C801_RS11820, C801_RS13445, C801_RS13370, QWU49_RS16790, C801_RS12875